NeH1_transposed_filled_constrained (YahyaFarooqi/AntiGEM), a genome-scale metabolic model of Bacillus subtilis subsp. subtilis str. 168: subsystems with one or two reactions
The model file names no subsystems; reactions are grouped by the subsystem or pathway that their identifiers have in BiGG, VMH, KEGG or MetaCyc, so a group may be only a fragment of its pathway.

Ubiquinone and other terpenoid-quinone biosynthesis
1. 2 succinyl 6 hydroxy 2 4 cyclohexadiene 1 carboxylate synthase (2S6HCCi), EC 4.1.1.71, 4.2.99.20, 2.5.1.64, 2.2.1.9, 4.1.3.-
   2-Oxoglutarate + H+ + Isochorismate -> 2-Succinyl-6-hydroxy-2,4-cyclohexadiene-1-carboxylate + CO2 + Pyruvate  (cytosol)
   Genes: menD [BSU30820]

Fructose and mannose metabolism
1. D Fructose 1 phosphate D glyceraldehyde 3 phosphate lyase (FBA2), EC 4.1.2.13
   D-Fructose 1-phosphate <-> Dihydroxyacetone phosphate + D-Glyceraldehyde  (cytosol)
   Genes: fbaA [BSU37120] or iolJ [BSU39670]

Carbohydrate Metabolism
1. Acetolactate decarboxylase (ACLDC), EC 4.1.1.5
   (S)-2-Acetolactate + H+ -> R Acetoin + CO2  (cytosol)
   Genes: alsD [BSU36000]

Sulfur metabolism
1. Adenosine 5'-phosphosulfate reductase; (APSR), EC 1.8.4.10
   Adenosine 5'-phosphosulfate + Reduced thioredoxin -> AMP + 2 H+ + Sulfite + Oxidized thioredoxin  (cytosol)
   Genes: cysH [BSU15570]

Alternate Carbon, Butanediol Metabolism
1. Acetoin dehydrogenase (ACTD2)
   R Acetoin + CoA + NAD+ -> Acetaldehyde + Acetyl-CoA + H+ + NADH  (cytosol)
   Genes: (acuA [BSU29690] and acuB [BSU29700] and acuC [BSU29710]) or (acoA [BSU08060] and acoB [BSU08070] and acoC [BSU08080] and acoL [BSU08090])

Coenzymes and prosthetic groups
1. 1 4 dihydroxy 2 naphthoate octaprenyltransferase (DHNAOT7)
   1,4-Dihydroxy-2-naphthoate + All-trans-Heptaprenyl diphosphate + NAD+ -> 2 Demethylmenaquinone 7 + CO2 + NADH + Diphosphate  (cytosol)
   Genes: menA [BSU38490]
2. S adenosylmethione2 demthylmenaquinone methyltransferase  menaquinone 7 (AMMQT7)
   2 Demethylmenaquinone 7 + S-Adenosyl-L-methionine + NADPH -> S-Adenosyl-L-homocysteine + Menaquinol 7 + NADP+  (cytosol)
   Genes: menG [BSU22750]

Purine metabolism (De novo)
1. Phosphoribosylaminoimidazole carboxylase  ATP dependent (AIRC1)
   5-amino-1-(5-phospho-D-ribosyl)imidazole + ATP + CO2 + H2O -> 5-amino-1-(5-phospho-D-ribosyl)imidazole-4-carboxylate + ADP + 2 H+ + Phosphate  (cytosol)
   Genes: purE [BSU06420] and purK [BSU06430]

Biomass and maintenance functions
1. ATP maintenance requirement (ATPM), EC 3.6.1.5, 3.6.3.34, 3.6.3.20, 3.6.3.53, 3.6.3.8, 3.6.3.32, 3.6.4.12, 3.6.3.48, 3.6.3.40, 3.6.3.9, 3.6.3.23, 3.6.3.22, 3.6.3.54, 3.6.3.1, 3.6.1.8, 3.6.3.29, 3.6.3.17, 3.6.3.50, 3.6.3.39, 3.6.3.19, 3.6.3.4, 3.6.3.35, 3.6.3.16, 3.6.4.4, 3.6.3.37, 3.6.4.8, 3.6.3.31, 3.6.3.6, 3.6.4.5, 3.6.3.52, 3.6.3.2, 3.6.3.14, 3.6.3.51, 3.6.3.25, 3.6.3.38, 3.6.3.33, 3.6.3.43, 3.6.4.10, 3.6.4.13, 3.6.3.3, 3.6.3.10, 3.6.3.24, 3.6.3.44, 3.6.3.15, 3.6.3.5, 3.6.1.3, 3.6.1.15, 3.6.4.2, 3.6.4.3, 3.6.3.42, 3.6.3.11, 3.6.3.28, 3.6.3.30, 3.6.4.1, 3.6.4.11, 3.6.3.47, 3.6.4.6, 3.6.3.36, 3.6.3.21, 3.6.3.12, 3.6.3.18, 3.6.3.26, 3.6.3.27, 3.6.3.7, 3.6.4.9, 3.6.4.7, 3.6.3.46, 3.6.3.41, 3.6.3.49
   ATP + H2O -> ADP + H+ + Phosphate  (cytosol)
2. B subtilis biomass  demand (BIOMASS_BS_10)
   0.000367 10-Formyltetrahydrofolate + 0.266902 L-Alanine + 0.00467 AMP + 0.193021 L-Arginine + 0.147987 L-Asparagine + 0.148014 L-Aspartate + 105.053 ATP + 0.003205 Calcium + 5e-06 Cardiolipin B subtilis + 0.000251 CDP + 0.001042 CMP + 0.038902 CTP + 0.05699 L-Cysteine + 0.00011 Diglucosyl 1 2 diacylglycerol + 0.022982 DATP + 0.01738 DCTP + 0.017398 DGTP + 0.022899 DTTP + 0.00345 Iron (Fe3+) + 0.00018 GDP + 0.260335 L-Glutamine + 0.260378 L-Glutamate + 0.408288 Glycine + 0.000503 GMP + 0.003624 Glycerol teichoic acid n45 unlinked unsubstituted + 0.002347 Glycerol teichoic acid n45 unlinked D ala substituted + 0.001819 Glycerol teichoic acid n45 unlinked glucose substituted + 0.062667 GTP + 105 H2O + 0.081739 L-Histidine + 0.269905 L-Isoleucine + 0.706312 Potassium + 0.346445 L-Leucine + 7e-06 Lipoteichoic acid n24 linked glucose substituted + 6e-06 Lipoteichoic acid n24 linked N acetyl D glucosamine + 1.8e-05 Lipoteichoic acid n24 linked D alanine substituted + 1.5e-05 Lipoteichoic acid n24 linked unsubstituted + 0.323093 L-Lysine + 2.2e-05 Lysylphophatidylglycerol + 8.6e-05 Monoglucosyl 1 2 diacylglycerol + 0.113326 L-Methionine + 0.101714 Magnesium + 0.000266 Menaquinol 7 + 0.016164 NAD+ + 0.000934 NADP+ + 0.000216 NADPH + 0.101817 Peptidoglycan subunit of Bacillus subtilis + 0.000176 Phosphatidylglycerol B subtils + 0.175939 L-Phenylalanine + 0.000918 Diphosphate + 0.160642 L-Proline + 0.00056 Phosphatidylethanolamine B subtilis + 0.216213 L-Serine + 6.6e-05 Triglucosyl 1 2 diacylglycerol + 0.003112 Minor teichoic acid acetylgalactosamine glucose phosphate n30 + 0.186317 L-Threonine + 0.054336 L-Tryptophan + 0.110824 L-Tyrosine + 0.041501 UTP + 0.306734 L-Valine -> 104.997 ADP + 105 H+ + 104.986 Phosphate  (cytosol)

Glycerolipid metabolism
1. Alcohol dehydrogenase  glycerol  NADP (ALCD19y), EC 1.1.1.372, 1.1.1.72, 1.1.1.21, 1.1.1.2
   D-Glyceraldehyde + H+ + NADPH <-> Glycerol + NADP+  (cytosol)
   Genes: akrN [BSU09530] or iolS [BSU39780]

Oxidative Phosphorylation
1. ATP synthase (four protons for one ATP) (ATPS4r), EC 3.6.3.14
   ADP [cytosol] + 4 H+ [extracellular space] + Phosphate [cytosol] <-> ATP [cytosol] + H2O [cytosol] + 3 H+ [cytosol]
   Genes: atpI [BSU36880] and atpB [BSU36870] and atpE [BSU36860] and atpF [BSU36850] and atpH [BSU36840] and atpA [BSU36830] and atpG [BSU36820] and atpD [BSU36810] and atpC [BSU36800]
2. Thioredoxin reductase (NADPH) (TRDR), EC 1.8.1.9, 1.6.4.5
   H+ + NADPH + Oxidized thioredoxin -> NADP+ + Reduced thioredoxin  (cytosol)
   Genes: trxB [BSU34790] or trxBB [BSU32110] or ffoR [BSU03270]

Nucleotide Metabolism
1. CTP synthase  NH3 (CTPS1), EC 6.3.4.2
   ATP + Ammonium + UTP -> ADP + CTP + 2 H+ + Phosphate  (cytosol)
   Genes: pyrG [BSU37150]
2. 5-Methylcytosine aminohydrolase (MCSNAH), EC 3.5.4.1
   5-Methylcytosine + H2O + H+ <-> Ammonium + Thymine  (cytosol)
   Genes: tadA [BSU00180]

ROS Detoxification
1. Catalase (CAT), EC 1.11.1.21, 1.11.1.6
   2 Hydrogen peroxide -> 2 H2O + O2  (cytosol)
   Genes: katA [BSU08820] or katE [BSU39050] or katX [BSU38630]

Cholesterol metabolism
1. Farnesyltranstransferase (FRTT), EC 2.5.1.29
   Farnesyl diphosphate + Isopentenyl diphosphate -> Geranylgeranyl diphosphate + Diphosphate  (cytosol)

Purine metabolism
1. Deoxyguanosine kinase (DGNSK), EC 2.7.1.74, 2.7.1.145, 2.7.1.113
   ATP + Deoxyguanosine -> ADP + DGMP + H+  (cytosol)
   Genes: dgk [BSU00150]
2. Deoxyadenosine kinase (DADNK), EC 2.7.1.74, 2.7.1.145, 2.7.1.76
   ATP + Deoxyadenosine -> ADP + DAMP + H+  (cytosol)
   Genes: dck [BSU00140]

Terpenoid backbone biosynthesis
1. Geranylgeranyltranstransferase (GGTT), EC 2.5.1.81
   Geranylgeranyl diphosphate + Isopentenyl diphosphate -> All trans Pentaprenyl diphosphate + Diphosphate  (cytosol)
2. Trans pentaprenyltranstransferase (PPTT), EC 2.5.1.-
   Isopentenyl diphosphate + All trans Pentaprenyl diphosphate -> All trans Hexaprenyl diphosphate + Diphosphate  (cytosol)

Folate biosynthesis
1. Dihydroneopterin aldolase (DHNPA_1)
   Dihydroneopterin -> 2 Amino 4 hydroxy 6 hydroxymethyl 7 8 dihydropteridine + Glycolaldehyde  (cytosol)
   Genes: folB [BSU00780]

Butanoate metabolism
1. HCO3 equilibration reaction (HCO3E), EC 4.2.1.1
   CO2 + H2O <-> H+ + Bicarbonate  (cytosol)

Teichoic acid biosynthesis
1. Glycerol-3-phosphate cytidylyltransferase (G3PCT), EC 2.7.7.39
   CTP + Glycerol 3-phosphate + H+ -> CDPglycerol + Diphosphate  (cytosol)
   Genes: tagD [BSU35740]
2. Trans-hexaprenyltranstransferase (HEXTT), EC 2.5.1.-
   All trans Hexaprenyl diphosphate + Isopentenyl diphosphate -> All-trans-Heptaprenyl diphosphate + Diphosphate  (cytosol)
   Genes: hepS [BSU22760] and hepT [BSU22740]

Glycerophospholipid metabolism
1. Glycerol 3 phosphate dehydrogenase  NAD (G3PD1ir), EC 1.1.1.8, 1.1.1.94
   Dihydroxyacetone phosphate + H+ + NADH <-> Glycerol 3-phosphate + NAD+  (cytosol)
   Genes: gpsA [BSU22830]

Glutamate metabolism
1. Glutamine synthetase (GLNS), EC 6.3.1.2
   ATP + L-Glutamate + Ammonium -> ADP + L-Glutamine + H+ + Phosphate  (cytosol)
   Genes: glnA [BSU17460]
2. Glutamate dehydrogenase  NAD (GLUDxi), EC 1.4.1.3, 1.4.1.2, 1.4.1.4
   L-Glutamate + H2O + NAD+ -> 2-Oxoglutarate + H+ + NADH + Ammonium  (cytosol)
   Genes: gudB [BSU22960] or rocG [BSU37790]

Glyoxylate and dicarboxylate metabolism
1. Glycolate oxidase (GLYCTO1), EC 1.1.3.15
   Glycolate + O2 -> Glyoxylate + Hydrogen peroxide  (cytosol)
   Genes: glcD [BSU28680]
2. Glyoxylate oxidase (GLXO1)
   Glyoxylate + H2O + NAD+ -> 2 H+ + NADH + Oxalate  (cytosol)
   Genes: dhaS [BSU19310] or aldY [BSU38830] or aldX [BSU39860]

Pyrimidine metabolism
1. Pyrimidine-nucleoside phosphorylase (cytosine) (PYNP1), EC 2.4.2.2
   Cytosine + Alpha-D-Ribose 1-phosphate <-> Cytidine + Phosphate  (cytosol)
   Genes: pdp [BSU39400]

Pyruvate metabolism
1. Phosphotransacetylase (PTAr), EC 2.3.1.8
   Acetyl-CoA + Phosphate <-> Acetyl phosphate + CoA  (cytosol)
   Genes: pta [BSU37660]

Nucleotides
1. Sulfate adenylyltransferase (SADT), EC 2.7.7.4
   ATP + H+ + Sulfate <-> Adenosine 5'-phosphosulfate + Diphosphate  (cytosol)
   Genes: sat [BSU15590]

Nucleotides and nucleic acids
1. Phosphoribosylformylglycinamidine synthase (PRFGS_1), EC 6.3.5.3
   ATP + N2-Formyl-N1-(5-phospho-D-ribosyl)glycinamide + L-Glutamine + H2O -> ADP + 2-(Formamido)-N1-(5-phospho-D-ribosyl)acetamidine + L-Glutamate + 2 H+ + Phosphate  (cytosol)
   Genes: purL [BSU06480] and purQ [BSU06470] and purS [BSU06460]
2. Phosphoribosylaminoimidazole synthetase (PRAIS_1), EC 6.3.3.1
   ATP + 2-(Formamido)-N1-(5-phospho-D-ribosyl)acetamidine -> ADP + 5-amino-1-(5-phospho-D-ribosyl)imidazole + H+ + Phosphate  (cytosol)
   Genes: purM [BSU06500]

Carbohydrates and related molecules
1. Succinate dehydrogenase (SUCD5_BS)
   FADH2 [cytosol] + 2 H+ [extracellular space] + Menaquinone 7 [cytosol] -> FAD [cytosol] + 2 H+ [cytosol] + Menaquinol 7 [cytosol]
   Genes: sdhC [BSU28450] and sdhA [BSU28440] and sdhB [BSU28430]

Photorespiration/Glyoxylate Degredation
1. Oxalate decarboxylase (OXADC), EC 4.1.1.2
   H+ + Oxalate -> CO2 + Formate  (cytosol)
   Genes: oxdC [BSU33240] or oxdD [BSU18670]

Phosphate and sulfur
1. Sulfite reductase  NADPH2 (SULR_1), EC 1.8.1.2
   3 H2O + Hydrogen sulfide + 3 NADP+ <-> 4 H+ + 3 NADPH + Sulfite  (cytosol)
   Genes: cysI [BSU33430] or cysJ [BSU33440]

Aminosugars metabolism
1. UDP N acetylglucosamine 4 epimerase (UAG4E), EC 5.1.3.7, 5.1.3.2
   UDP-N-acetyl-D-glucosamine -> UDP N acetyl D galactosamine  (cytosol)
   Genes: ytcB [BSU30870] or galE [BSU38860]